Exchange and demand reactions in an organism or community that the file does not name
Subsystem of L_delbrueckii_subsp_delbrueckii (behzadk/ParaGEM), a genome-scale metabolic model of an organism or community that the file does not name. It holds 137 reactions.

Boundary reactions, extracellular space, both ways: D-Glucose; H2O; 2',3'-Cyclic GMP; 2',3'-Cyclic UMP; H+; 2 Hydroxymethyl phenol; 2-Oxobutanoate; 2-Phosphoglycolate; L-Leucine; 3-Methylbutanoic acid; L-alanine-D-glutamate-meso-2,6-diaminoheptanedioate; 4-Aminobenzoate; 4-Hydroxybenzaldehyde; L-Alanine; 4-Hydroxy-L-threonine; Chloride; L-alanine-D-glutamate-meso-2,6-diaminoheptanedioate-D-alanine; Dextrin; L Arabinitol; Acetaldehyde; Choline; Phosphate; Riboflavin; Ammonium; 2-Oxoglutarate; L-Malate; D-Alanyl-D-alanine; L-Cysteine; D-Alanine; L-Glutamine; Glycine; L-Serine; L-Threonine; L-Arginine; Cys-Gly; Maltose; N-Acetyl-D-glucosamine(anhydrous)N-Acetylmuramic acid; D Arabinose; Fe3+; Arbutin; L-Lysine; Ornithine; L-Phenylalanine; Potassium; L-Proline; Beta-Alanine; Cellobiose; Methanol; Alpha Methyl D glucoside; Beta Methylglucoside; Butyrate (n-C4:0); Benzaldehyde; Calcium; Choline sulfate; Chorismate; Magnesium; Mn2+; Co2+; Zinc; CO2; L-Carnitine; Cu2+; Cu+; O2; L-Glutamate; Deoxycytidine; D-Lactate; Dimethyl sulfide; Dimethyl sulfoxide; Deoxyribose; D-Serine; Hexadecanoate (n-C16:0); Octadecanoate (n-C18:0); Ethanolamine; Formaldehyde; Fe2+; Enterochelin; Fe-enterobactin; Folate; D-Fructose; Sn-Glycero-3-phosphoethanolamine; Glycerophosphoglycerol; D-Glucosamine; D-Glutamate; D-Glyceraldehyde; Glycine betaine; Glycerol; Guanosine; Guanine; Hydrogen sulfide; L-Histidine; 4-Hydroxyphenylacetate; Hydroquinone; Hypoxanthine; L-Isoleucine; Lactose; Maltoheptaose; Two linked disacharide pentapeptide murein units (uncrosslinked, middle of chain); Two disacharide linked murein units, pentapeptide crosslinked tetrapeptide (A2pm->D-ala) (middle of chain); Two disacharide linked murein units, pentapeptide corsslinked tripeptide (A2pm->A2pm) (middle of chain); Three linked disacharide pentapeptide murein units (uncrosslinked, middle of chain); Three disacharide linked murein units (pentapeptide crosslinked tetrapeptide (A2pm->D-ala) tetrapeptide corsslinked tetrapeptide (A2pm->D-ala)) (middle of chain); Two disacharide linked murein units, tetrapeptide corsslinked tetrapeptide (A2pm->D-ala) (middle of chain); Three disacharide linked murein units (tetrapeptide crosslinked tetrapeptide (A2pm->D-ala) & tetrapeptide corsslinked tetrapeptide (A2pm->D-ala)) (middle of chain); Two linked disacharide pentapeptide and tetrapeptide murein units (uncrosslinked, middle of chain); Two linked disacharide tetrapeptide murein units (uncrosslinked, middle of chain); Two linked disacharide tetrapeptide and tripeptide murein units (uncrosslinked, middle of chain); Two linked disacharide pentapeptide and tripeptide murein units (uncrosslinked, middle of chain); L-Methionine; L Methionine S oxide; S-Methyl-L-methionine; Undecaprenyl-diphospho-N-acetylmuramoyl-(N-acetylglucosamine)-L-ala-D-glu-meso-2,6-diaminopimeloyl-D-ala-D-ala; Undecaprenyl diphosphate; Methanesulfonate; Undecaprenyl diphosphate galactose-rhamnose-mannose-abequose-acetyl; (R)-Pantothenate; Putrescine; Urate; L-Tryptophan; L-Valine; Raffinose; Spermidine; Urea; D-Ribose; Salmochelin-S4-Fe-III; Salmochelin-S4; Salicin; D-Sorbitol; Sulfur; Sucrose; Thiamin; Trehalose; Trithionate; Undecaprenyl phosphate; Uracil; Xanthine.

Boundary reactions, cytosol, leaves the system: (2R,4S)-2-methyl-2,3,3,4-tetrahydroxytetrahydrofuran.